One subsystem of AGORA2 Lactobacillus casei 12A, a genome-scale metabolic model of Lactobacillus casei 12A, version 2.01: 16 reactions and 11 genes.
Reactions are grouped by the subsystem they have in other AGORA2 strains.

- 2-methylbutanoyl-CoA(4-) + dihydrolipoamide <-> S-(2-Methylbutanoyl)-dihydrolipoamide + CoA in the cytoplasm. (S)-2-methylbutanoyl-CoA:enzyme N6-(dihydrolipoyl)lysine S-(2-methylbutanoyl)transferase (EC 2.3.1.168), encoded by P258_RS0108155 or WP_003565497.1.
- dihydrolipoamide + Isovaleryl-CoA <-> S-(2-Methylbutanoyl)-dihydrolipoamide + CoA in the cytoplasm. 3-methylbutanoyl-CoA:enzyme N6-(dihydrolipoyl)lysine (EC 2.3.1.168), encoded by WP_003565497.1 or P258_RS0108155.
- 2-Methyl-1-hydroxybutyl-TPP + lipoamide <-> S-(2-Methylbutanoyl)-dihydrolipoamide + Thiamine diphosphate in the cytoplasm. LPAMMBT2 (EC 1.2.4.4), encoded by P258_RS0108165 and P258_RS0108160.
- 3-methyl-2-oxobutanoate + H+ + Thiamine diphosphate -> 2-Methyl-1-hydroxypropyl-TPP + CO2 in the cytoplasm. Branched-chain alpha-keto acid dehydrogenase, E1 component, beta subunit (EC 1.2.4.4), encoded by P258_RS0108160 and P258_RS0108165.
- 2-Methyl-1-hydroxypropyl-TPP + lipoamide <-> S-(2-Methylpropanoyl)-dihydrolipoamide + Thiamine diphosphate in the cytoplasm. LPAMMPT (EC 1.2.4.4), encoded by P258_RS0108165 and P258_RS0108160.
- dihydrolipoamide + isobutyryl-CoA(4-) <-> S-(2-Methylpropanoyl)-dihydrolipoamide + CoA in the cytoplasm. 2-methylpropanoyl-coa[c]:enzyme N6-(dihydrolipoyl)lysine (EC 2.3.1.168), encoded by WP_003565497.1 or P258_RS0108155.
- 3-methyl-2-oxopentanoate + H+ + Thiamine diphosphate -> 2-Methyl-1-hydroxybutyl-TPP + CO2 in the cytoplasm. 3 methyl 2 oxopentanoate decarboxylase (EC 1.2.4.4), encoded by P258_RS0108165 and P258_RS0108160.
- 4-methyl-2-oxopentanoate + H+ + Thiamine diphosphate -> 3-Methyl-1-hydroxybutyl-TPP + CO2 in the cytoplasm. 4-methyl-2-oxopentanoate decarboxylase (EC 1.2.4.4), encoded by P258_RS0108165 and P258_RS0108160.
- 3-Methyl-1-hydroxybutyl-TPP + lipoamide <-> S-(3-Methylbutanoyl)-dihydrolipoamide + Thiamine diphosphate in the cytoplasm. LPAMMBT (EC 1.2.4.4), encoded by P258_RS0108160 and P258_RS0108165.
- H+ + Pyruvate + Thiamine diphosphate -> CO2 + Hydroxy ethyl Thiamin diphosphate in the cytoplasm. pyruvatethiamin diphosphate acetaldehydetransferase (EC 2.2.1.6), encoded by P258_RS0102765 or (P258_RS0115150 and P258_RS0109805) or WP_003566137.1.
- S-Acetyldihydrolipoamide + Thiamine diphosphate -> Hydroxy ethyl Thiamin diphosphate + lipoamide in the cytoplasm. Lipoamide synthase (EC 1.2.4.1), encoded by P258_RS0115150 and P258_RS0109805.
- H+ + 2 Pyruvate -> (S)-2-Acetolactate + CO2 in the cytoplasm. acetolactate synthase (EC 2.2.1.6), encoded by WP_003566137.1.
- 2-Oxoglutarate + L-isoleucine <-> 3-methyl-2-oxopentanoate + L-glutamate in the cytoplasm. Isoleucine Transaminase (EC 2.6.1.42), encoded by 1051650.4.1914_18.peg.
- 2-Oxoglutarate + L-leucine <-> 4-methyl-2-oxopentanoate + L-glutamate in the cytoplasm. Leucine Transaminase (EC 2.6.1.42, 2.6.1.6, 2.6.1.67), encoded by 1051650.4.1914_18.peg.
- 2-Oxoglutarate + L-valine <-> 3-methyl-2-oxobutanoate + L-glutamate in the cytoplasm. Valine Transaminase (EC 2.6.1.42, 2.6.1.6), encoded by 1051650.4.1914_18.peg.
- 2-methylacetoacetyl-CoA(4-) + CoA -> Acetyl-CoA + Propanoyl-CoA in the cytoplasm. 2-Methylacetyl-CoA thiolase (EC 2.3.1.16), encoded by P258_RS0100475 or WP_003566054.1.

Genes: P258_RS0108155, WP_003565497.1, P258_RS0108160, P258_RS0108165, WP_003566137.1, P258_RS0102765, P258_RS0115150, P258_RS0109805, 1051650.4.1914_18.peg, P258_RS0100475, WP_003566054.1

Subsystem: Valine, leucine, and isoleucine metabolism